AGORA2 Escherichia coli KTE208: Valine, leucine, and isoleucine metabolism
Organism: Escherichia coli KTE208
33 reactions and 38 genes.

1. acyl-CoA dehydrogenase (Isobutiryl-CoA) (ACOADH2), EC 1.3.8.1
   2 isobutyryl-CoA(4-) + O2 => 2 2-Methylprop-2-enoyl-CoA + 2 H2O  (cytosol)
   Genes: A15Q_RS22200

2. (2S)-alpha-Leucine 2,3-aminomutase (ALAM)
   L-leucine <=> (3R)-beta-Leucine  (cytosol)
   Genes: A15Q_RS11120

3. dihydroxy-acid dehydratase (2,3-dihydroxy-3-methylbutanoate) (DHAD1), EC 4.2.1.9
   (R)-2,3-Dihydroxy-3-methylbutanoate => 3-methyl-2-oxobutanoate + H2O  (cytosol)
   Genes: 1181754.3.4469.peg

4. 3-methyl-2-oxobutanoate synthase (3MOBS), EC 2.3.3.13, 4.1.3.12
   3-Carboxy-3-hydroxy-4-methylpentanoate + CoA + H+ <=> 3-methyl-2-oxobutanoate + Acetyl-CoA + H2O  (cytosol)
   Genes: 1181754.3.258.peg

5. Valine Transaminase (VALTA), EC 2.6.1.42, 2.6.1.6
   2-Oxoglutarate + L-valine <=> 3-methyl-2-oxobutanoate + L-glutamate  (cytosol)
   Genes: 1181754.3.4468_18.peg

6. Valine-pyruvate aminotransferase, reversible (VPAMTr), EC 2.6.1.66
   Pyruvate + L-valine <=> 3-methyl-2-oxobutanoate + L-alanine  (cytosol)
   Genes: 1181754.3.4259.peg

7. Isoleucine Transaminase (ILETA), EC 2.6.1.42
   2-Oxoglutarate + L-isoleucine <=> 3-methyl-2-oxopentanoate + L-glutamate  (cytosol)
   Genes: 1181754.3.4468_18.peg

8. 2-oxoisovalerate dehydrogenase (acylating; 3-methyl-2-oxopentanoate) (OIVD3), EC 1.2.1.25
   3-methyl-2-oxopentanoate + CoA + NAD+ => 2-methylbutanoyl-CoA(4-) + CO2 + NADH  (cytosol)

9. (S)-2-methylbutanoyl-CoA:oxygen 2,3-oxidoreductase (ACOAD20), EC 1.3.8.1
   2 2-methylbutanoyl-CoA(4-) + O2 => 2 2-methylcrotonoyl-CoA(4-) + 2 H2O  (cytosol)
   Genes: A15Q_RS22200

10. Leucine Transaminase (LEUTA), EC 2.6.1.42, 2.6.1.6, 2.6.1.67
   2-Oxoglutarate + L-leucine <=> 4-methyl-2-oxopentanoate + L-glutamate  (cytosol)
   Genes: 1181754.3.4468_18.peg

11. 2-oxoisovalerate dehydrogenase (acylating; 4-methyl-2-oxopentaoate) (OIVD1r), EC 1.2.1.25
   4-methyl-2-oxopentanoate + CoA + NAD+ <=> CO2 + Isovaleryl-CoA + NADH  (cytosol)

12. 3 hydroxyisobutyrate dehydrogenase (HIBD), EC 1.1.1.31
   3-hydroxy-2-methylpropanoate + NAD+ => 2-methyl-3-oxopropanoate + H+ + NADH  (cytosol)
   Genes: A15Q_RS10765 or A15Q_RS02795

13. (2R,3S)-3-methylmalate:NAD+ oxidoreductase (IPMD2)
   D-erythro-3-Methylmalate + NAD+ => 2-Oxobutanoate + CO2 + NADH  (cytosol)
   Genes: 1181754.3.257.peg

14. (S)-2-Aceto-2-hydroxybutanoate pyruvate-lyase (carboxylating) (ACHBPL), EC 2.2.1.6
   2-Oxobutanoate + Hydroxy ethyl Thiamin diphosphate <=> (S)-2-Aceto-2-hydroxybutanoate + Thiamine diphosphate  (cytosol)
   Genes: 1181754.3.263_6.peg or 1181754.3.264_7.peg or 1181754.3.4373_7.peg or 1181754.3.4374_6.peg or 1181754.3.4466_6.peg or 1181754.3.4467_7.peg

15. (S)-2-Aceto-2-hydroxybutanoate isomerase (2AHBUTI), EC 1.1.1.86, 5.4.99.3
   (S)-2-Aceto-2-hydroxybutanoate <=> (R)-3-Hydroxy-3-methyl-2-oxopentanoate  (cytosol)
   Genes: (A15Q_RS03130 or WP_000024951.1) or (WP_000024951.1 or A15Q_RS03130)

16. (R)-2,3-Dihydroxy-3-methylpentanoate:NADP+ oxidoreductase (23DHMPO), EC 1.1.1.86
   (R)-2,3-Dihydroxy-3-methylpentanoate + NADP+ <=> (R)-3-Hydroxy-3-methyl-2-oxopentanoate + H+ + NADPH  (cytosol)
   Genes: (WP_000024951.1 or A15Q_RS03130) or (A15Q_RS03130 or WP_000024951.1)

17. ketol-acid reductoisomerase (2-Acetolactate) (KARA2), EC 1.1.1.86
   (S)-2-Aceto-2-hydroxybutanoate + H+ + NADPH <=> (R)-2,3-Dihydroxy-3-methylpentanoate + NADP+  (cytosol)
   Genes: 1181754.3.4472.peg

18. Dihydroxy-acid dehydratase (2,3-dihydroxy-3-methylpentanoate) (DHAD2), EC 4.2.1.9
   (R)-2,3-Dihydroxy-3-methylpentanoate => 3-methyl-2-oxopentanoate + H2O  (cytosol)
   Genes: 1181754.3.4469.peg

19. pyruvatethiamin diphosphate acetaldehydetransferase (ACLS_a), EC 2.2.1.6
   H+ + Pyruvate + Thiamine diphosphate => CO2 + Hydroxy ethyl Thiamin diphosphate  (cytosol)
   Genes: ((A15Q_RS03160 or A15Q_RS23010 or A15Q_RS03595) and (WP_001252744.1 or A15Q_RS03155 or A15Q_RS03600 or A15Q_RS23005)) or (WP_000003820.1 or A15Q_RS22840) or WP_000168467.1

20. 2-Acetolactate pyruvate-lyase (carboxylating) (ACLS_b), EC 2.2.1.6
   (S)-2-Acetolactate + Thiamine diphosphate <=> Hydroxy ethyl Thiamin diphosphate + Pyruvate  (cytosol)
   Genes: 1181754.3.263_6.peg or 1181754.3.264_7.peg or 1181754.3.4373_7.peg or 1181754.3.4374_6.peg or 1181754.3.4466_6.peg or 1181754.3.4467_7.peg

21. acetolactate synthase (ACLS), EC 2.2.1.6
   H+ + 2 Pyruvate => (S)-2-Acetolactate + CO2  (cytosol)
   Genes: WP_000168467.1

22. (S)-2-Acetolactate isomerase (ALACI), EC 5.4.99.3, 1.1.1.86
   (S)-2-Acetolactate <=> 2-Oxo-3-hydroxyisovalerate  (cytosol)
   Genes: 1181754.3.4472.peg

23. ketol-acid reductoisomerase (2,3-dihydroxy-3-methylbutanoate) (KARA3), EC 1.1.1.86
   (R)-2,3-Dihydroxy-3-methylbutanoate + NADP+ <=> 2-Oxo-3-hydroxyisovalerate + H+ + NADPH  (cytosol)
   Genes: 1181754.3.4472.peg

24. ketol-acid reductoisomerase (2,3-dihydroxy-3-methylbutanoate) (KARA1), EC 1.1.1.86
   (R)-2,3-Dihydroxy-3-methylbutanoate + NADP+ <=> (S)-2-Acetolactate + H+ + NADPH  (cytosol)
   Genes: 1181754.3.4472.peg

25. Lipoamide synthase (LPAMS), EC 1.2.4.1
   S-Acetyldihydrolipoamide + Thiamine diphosphate => Hydroxy ethyl Thiamin diphosphate + lipoamide  (cytosol)
   Genes: A15Q_RS22840 or WP_000003820.1

26. 3-isopropylmalate dehydrogenase (EC 1.1.1.85) (IPMDr)
   3-Carboxy-2-hydroxy-4-methylpentanoate + NAD+ <=> 3-Carboxy-4-methyl-2-oxopentanoate + H+ + NADH  (cytosol)
   Genes: 1181754.3.257.peg

27. 2-Oxo-4-methyl-3-carboxypentanoate decarboxylation (OMCDC), EC 1.1.1.85
   3-Carboxy-4-methyl-2-oxopentanoate + H+ => 4-methyl-2-oxopentanoate + CO2  (cytosol)

28. 3-isopropylmalate dehydratase (IPPMIa), EC 4.2.1.33
   3-Carboxy-2-hydroxy-4-methylpentanoate <=> 2-Isopropylmaleate + H2O  (cytosol)
   Genes: 1181754.3.255_16.peg or 1181754.3.256_15.peg

29. 2-isopropylmalate hydratase (IPPMIb), EC 4.2.1.33
   2-Isopropylmaleate + H2O <=> 3-Carboxy-3-hydroxy-4-methylpentanoate  (cytosol)
   Genes: 1181754.3.255_16.peg or 1181754.3.256_15.peg

30. 2-Methylacetyl-CoA thiolase (MACCOAT), EC 2.3.1.16
   2-methylacetoacetyl-CoA(4-) + CoA => Acetyl-CoA + Propanoyl-CoA  (cytosol)
   Genes: WP_000438702.1 or A15Q_RS11395 or A15Q_RS02800 or A15Q_RS10760 or WP_000531919.1

31. Methylmalonyl Coenzyme A Decarboxylase (MMCD), EC 4.1.1.9
   H+ + (S)-methylmalonyl-CoA(5-) => CO2 + Propanoyl-CoA  (cytosol)
   Genes: A15Q_RS07955 or WP_000122074.1

32. (2R,3S)-2-methylmalyl-CoA hydro-lyase (2-methylfumaryl-CoA-forming) (MMCOAHL)
   L-erythro-3-Methylmalyl-CoA <=> H2O + H+ + Mesaconyl-CoA  (cytosol)
   Genes: A15Q_RS10765 or A15Q_RS02795

33. methylmalonate-semialdehyde dehydrogenase (propanol) (MMSAD2), EC 1.2.1.27
   CoA + NAD+ + Propanal => H+ + NADH + Propanoyl-CoA  (cytosol)
   Genes: A15Q_RS07495

Genes: WP_000024951.1, A15Q_RS03130, 1181754.3.258.peg, 1181754.3.263_6.peg, 1181754.3.264_7.peg, 1181754.3.4373_7.peg, 1181754.3.4374_6.peg, 1181754.3.4466_6.peg, 1181754.3.4467_7.peg, WP_000168467.1, A15Q_RS03160, A15Q_RS23010, A15Q_RS03595, WP_001252744.1, A15Q_RS03155, A15Q_RS03600, A15Q_RS23005, WP_000003820.1, A15Q_RS22840, A15Q_RS22200, 1181754.3.4472.peg, A15Q_RS11120, 1181754.3.4469.peg, A15Q_RS10765, A15Q_RS02795, 1181754.3.4468_18.peg, 1181754.3.257.peg, 1181754.3.255_16.peg, 1181754.3.256_15.peg, WP_000438702.1, A15Q_RS11395, A15Q_RS02800, A15Q_RS10760, WP_000531919.1, A15Q_RS07955, WP_000122074.1, A15Q_RS07495, 1181754.3.4259.peg